Pathway: Metabolic pathways - Gordonia sihwensis (part 2 of 8)
KEGG pathway gsi01100
Organism: Gordonia sihwensis (Prokaryotes > Bacteria > Actinomycetota > Gordonia)
Genes are placed on KEGG's reference pathway by orthology. The organism may not use every step.

Pentose phosphate pathway (Pentose phosphate cycle) (module M00004, complete in this genome):
8) D-Erythrose 4-phosphate + D-Xylulose 5-phosphate <=> D-Fructose 6-phosphate + D-Glyceraldehyde 3-phosphate. D-Fructose 6-phosphate + D-Glyceraldehyde 3-phosphate <=> D-Erythrose 4-phosphate + D-Xylulose 5-phosphate (R01067, EC 2.2.1.1). Catalysed by transketolase: tkt.
9) D-Fructose 6-phosphate <=> alpha-D-Glucose 6-phosphate. alpha-D-Glucose 6-phosphate <=> D-Fructose 6-phosphate (R13199, EC 5.3.1.9). Catalysed by glucose-6-phosphate isomerase: pgi (P5P27_02985).
10) alpha-D-Glucose 6-phosphate <=> beta-D-Glucose 6-phosphate (R02739, EC 5.3.1.9). Catalysed by glucose-6-phosphate isomerase: pgi.

Citrate cycle (TCA cycle, Krebs cycle) (module M00009, complete in this genome):
1) Acetyl-CoA + Oxaloacetate <=> Citrate. Citrate + CoA <=> Acetyl-CoA + H2O + Oxaloacetate (R00351, EC 2.3.3.1, 2.3.3.5). Catalysed by citrate synthase: P5P27_02835, P5P27_05070, P5P27_05075; 2-methylcitrate synthase: P5P27_05430.
2) Citrate <=> Isocitrate. Citrate <=> cis-Aconitate + H2O (R01325, EC 4.2.1.3). Catalysed by aconitate hydratase A / 2-methylisocitrate dehydratase: acnA (P5P27_09195). Then: Isocitrate <=> cis-Aconitate + H2O (R01900, EC 4.2.1.3). Catalysed by aconitate hydratase A / 2-methylisocitrate dehydratase: acnA. Alternatively: Citrate <=> Isocitrate (R01324, EC 4.2.1.3). Catalysed by aconitate hydratase A / 2-methylisocitrate dehydratase: acnA.
3) Isocitrate <=> 2-Oxoglutarate. Isocitrate + NADP+ <=> Oxalosuccinate + NADPH + H+ (R01899, EC 1.1.1.42). Catalysed by isocitrate dehydrogenase: P5P27_05130, P5P27_07035. Then: Oxalosuccinate <=> 2-Oxoglutarate + CO2 (R00268, EC 1.1.1.42). Catalysed by isocitrate dehydrogenase: P5P27_05130, P5P27_07035. Alternatively: Isocitrate + NADP+ <=> 2-Oxoglutarate + CO2 + NADPH + H+ (R00267, EC 1.1.1.42). Catalysed by isocitrate dehydrogenase: P5P27_05130, P5P27_07035.
4) 2-Oxoglutarate + Enzyme N6-(lipoyl)lysine => [Dihydrolipoyllysine-residue succinyltransferase] S-succinyldihydrolipoyllysine. 2-Oxoglutarate + Thiamin diphosphate <=> 3-Carboxy-1-hydroxypropyl-ThPP + CO2 (R00621, EC 1.2.4.2). Catalysed by multifunctional 2-oxoglutarate metabolism enzyme: P5P27_05725. Then: 3-Carboxy-1-hydroxypropyl-ThPP + Enzyme N6-(lipoyl)lysine <=> [Dihydrolipoyllysine-residue succinyltransferase] S-succinyldihydrolipoyllysine + Thiamin diphosphate (R03316, EC 1.2.4.2). Catalysed by multifunctional 2-oxoglutarate metabolism enzyme: P5P27_05725. Alternatively: 2-Oxoglutarate + Enzyme N6-(lipoyl)lysine <=> [Dihydrolipoyllysine-residue succinyltransferase] S-succinyldihydrolipoyllysine + CO2 (R01700, EC 1.2.4.2). Catalysed by multifunctional 2-oxoglutarate metabolism enzyme: P5P27_05725.
5) [Dihydrolipoyllysine-residue succinyltransferase] S-succinyldihydrolipoyllysine => Succinyl-CoA + Enzyme N6-(dihydrolipoyl)lysine. Succinyl-CoA + Enzyme N6-(dihydrolipoyl)lysine <=> CoA + [Dihydrolipoyllysine-residue succinyltransferase] S-succinyldihydrolipoyllysine (R02570, EC 2.3.1.61). Catalysed by multifunctional 2-oxoglutarate metabolism enzyme: P5P27_05725.
6) Enzyme N6-(dihydrolipoyl)lysine <=> Enzyme N6-(lipoyl)lysine. Enzyme N6-(dihydrolipoyl)lysine + NAD+ <=> Enzyme N6-(lipoyl)lysine + NADH + H+ (R07618, EC 1.8.1.4). Catalysed by dihydrolipoyl dehydrogenase: lpdA (P5P27_01060).
7) Succinyl-CoA <=> Succinate. ATP + Succinate + CoA <=> ADP + Orthophosphate + Succinyl-CoA (R00405, EC 6.2.1.5). Catalysed by succinyl-CoA synthetase alpha subunit: sucD (P5P27_03015); succinyl-CoA synthetase beta subunit: sucC (P5P27_03010).
8) Succinate <=> Fumarate. Quinone + Succinate <=> Hydroquinone + Fumarate (R02164, EC 1.3.5.1). Catalysed by succinate dehydrogenase flavoprotein subunit: sdhA (P5P27_05175); succinate dehydrogenase iron-sulfur subunit: P5P27_05170; succinate dehydrogenase cytochrome b subunit: sdhC (P5P27_05185); succinate dehydrogenase membrane anchor subunit: P5P27_05180.
9) Fumarate <=> (S)-Malate. (S)-Malate <=> Fumarate + H2O (R01082, EC 4.2.1.2). Catalysed by fumarate hydratase, class I: P5P27_04040; fumarate hydratase, class II: P5P27_04035.
10) (S)-Malate <=> Oxaloacetate. (S)-Malate + Quinone <=> Oxaloacetate + Hydroquinone (R00361, EC 1.1.5.4). Catalysed by malate dehydrogenase (quinone): P5P27_00570, mqo (P5P27_07730).

Valine/isoleucine biosynthesis, pyruvate => valine / 2-oxobutanoate => isoleucine (module M00019, complete in this genome):
1) Pyruvate <=> (S)-2-Acetolactate. (S)-2-Acetolactate + CO2 <=> 2 Pyruvate (R00226, EC 2.2.1.6). Catalysed by acetolactate synthase I/II/III large subunit: P5P27_13415; acetolactate synthase I/III small subunit: ilvN (P5P27_13410).
2) (S)-2-Acetolactate <=> 3-Hydroxy-3-methyl-2-oxobutanoic acid (R05071, EC 1.1.1.86). Catalysed by ketol-acid reductoisomerase: ilvC (P5P27_13405).
3) 3-Hydroxy-3-methyl-2-oxobutanoic acid => (R)-2,3-Dihydroxy-3-methylbutanoate. (R)-2,3-Dihydroxy-3-methylbutanoate + NADP+ <=> 3-Hydroxy-3-methyl-2-oxobutanoic acid + NADPH + H+ (R04440, EC 1.1.1.86). Catalysed by ketol-acid reductoisomerase: ilvC.
* Alternative to steps 2-3: (S)-2-Acetolactate => (R)-2,3-Dihydroxy-3-methylbutanoate. (R)-2,3-Dihydroxy-3-methylbutanoate + NADP+ <=> (S)-2-Acetolactate + NADPH + H+ (R04439, EC 1.1.1.86). Catalysed by ketol-acid reductoisomerase: ilvC.
4) (R)-2,3-Dihydroxy-3-methylbutanoate <=> 3-Methyl-2-oxobutanoic acid. (R)-2,3-Dihydroxy-3-methylbutanoate <=> 3-Methyl-2-oxobutanoic acid + H2O (R04441, EC 4.2.1.9). Catalysed by dihydroxy-acid dehydratase: ilvD (P5P27_13430).
5) 3-Methyl-2-oxobutanoic acid <=> L-Valine. L-Valine + 2-Oxoglutarate <=> 3-Methyl-2-oxobutanoic acid + L-Glutamate (R01214, EC 2.6.1.42). Catalysed by branched-chain amino acid aminotransferase: P5P27_11545.
6) New starting compound: 2-Oxobutanoate <=> (S)-2-Aceto-2-hydroxybutanoate. Pyruvate + 2-Oxobutanoate <=> (S)-2-Aceto-2-hydroxybutanoate + CO2 (R08648, EC 2.2.1.6). Catalysed by acetolactate synthase I/II/III large subunit: P5P27_13415; acetolactate synthase I/III small subunit: ilvN.
7) (S)-2-Aceto-2-hydroxybutanoate <=> (R)-3-Hydroxy-3-methyl-2-oxopentanoate (R05069, EC 1.1.1.86). Catalysed by ketol-acid reductoisomerase: ilvC.
8) (R)-3-Hydroxy-3-methyl-2-oxopentanoate => (R)-2,3-Dihydroxy-3-methylpentanoate. (R)-2,3-Dihydroxy-3-methylpentanoate + NADP+ <=> (R)-3-Hydroxy-3-methyl-2-oxopentanoate + NADPH + H+ (R05068, EC 1.1.1.86). Catalysed by ketol-acid reductoisomerase: ilvC.
9) (R)-2,3-Dihydroxy-3-methylpentanoate <=> (S)-3-Methyl-2-oxopentanoic acid. (R)-2,3-Dihydroxy-3-methylpentanoate <=> (S)-3-Methyl-2-oxopentanoic acid + H2O (R05070, EC 4.2.1.9). Catalysed by dihydroxy-acid dehydratase: ilvD.
10) (S)-3-Methyl-2-oxopentanoic acid <=> L-Isoleucine. L-Isoleucine + 2-Oxoglutarate <=> (S)-3-Methyl-2-oxopentanoic acid + L-Glutamate (R02199, EC 2.6.1.42). Catalysed by branched-chain amino acid aminotransferase: P5P27_11545.

Glycolysis (Embden-Meyerhof pathway), glucose => pyruvate (module M00001, complete in this genome):
1) alpha-D-Glucose <=> alpha-D-Glucose 6-phosphate. ATP + alpha-D-Glucose <=> ADP + alpha-D-Glucose 6-phosphate (R01786, EC 2.7.1.2). Catalysed by glucokinase: P5P27_11390. Alternatively: Polyphosphate + alpha-D-Glucose <=> Polyphosphate + alpha-D-Glucose 6-phosphate (R02189, EC 2.7.1.63). Catalysed by polyphosphate glucokinase: P5P27_08325.
2) alpha-D-Glucose 6-phosphate <=> D-Fructose 6-phosphate. Reaction R13199 (pgi), as in step 9 of module M00004.
3) D-Fructose 6-phosphate <=> D-Fructose 1,6-bisphosphate. ATP + D-Fructose 6-phosphate <=> ADP + D-Fructose 1,6-bisphosphate (R00756, EC 2.7.1.11). Catalysed by ATP-dependent phosphofructokinase / diphosphate-dependent phosphofructokinase: P5P27_13455.
4) D-Fructose 1,6-bisphosphate <=> Glycerone phosphate + D-Glyceraldehyde 3-phosphate (R01068, EC 4.1.2.13). Catalysed by fructose-bisphosphate aldolase, class II: fbaA (P5P27_16615); fructose-bisphosphate aldolase / 2-amino-3,7-dideoxy-D-threo-hept-6-ulosonate synthase: P5P27_03650.
5) Glycerone phosphate <=> D-Glyceraldehyde 3-phosphate. D-Glyceraldehyde 3-phosphate <=> Glycerone phosphate (R01015, EC 5.3.1.1). Catalysed by triosephosphate isomerase (TIM): tpiA (P5P27_08985).
6) D-Glyceraldehyde 3-phosphate <=> 3-Phospho-D-glyceroyl phosphate. D-Glyceraldehyde 3-phosphate + Orthophosphate + NAD+ <=> 3-Phospho-D-glyceroyl phosphate + NADH + H+ (R01061, EC 1.2.1.12). Catalysed by glyceraldehyde 3-phosphate dehydrogenase (phosphorylating): gap (P5P27_08975).
7) 3-Phospho-D-glyceroyl phosphate <=> 3-Phospho-D-glycerate. ATP + 3-Phospho-D-glycerate <=> ADP + 3-Phospho-D-glyceroyl phosphate (R01512, EC 2.7.2.3). Catalysed by phosphoglycerate kinase: P5P27_08980.
8) 3-Phospho-D-glycerate <=> 2-Phospho-D-glycerate. 2-Phospho-D-glycerate <=> 3-Phospho-D-glycerate (R01518, EC 5.4.2.11). Catalysed by 2,3-bisphosphoglycerate-dependent phosphoglycerate mutase: P5P27_01505.
9) 2-Phospho-D-glycerate <=> Phosphoenolpyruvate. 2-Phospho-D-glycerate <=> Phosphoenolpyruvate + H2O (R00658, EC 4.2.1.11). Catalysed by enolase 1/2/3: eno (P5P27_03845).
10) Phosphoenolpyruvate <=> Pyruvate. ATP + Pyruvate <=> ADP + Phosphoenolpyruvate (R00200, EC 2.7.1.40). Catalysed by pyruvate kinase: pyk (P5P27_10960).

Histidine biosynthesis, PRPP => histidine (module M00026, complete in this genome):
1) 5-Phospho-alpha-D-ribose 1-diphosphate <=> 1-(5-Phospho-D-ribosyl)-ATP. 1-(5-Phospho-D-ribosyl)-ATP + Diphosphate <=> ATP + 5-Phospho-alpha-D-ribose 1-diphosphate (R01071, EC 2.4.2.17). Catalysed by ATP phosphoribosyltransferase: hisG (P5P27_09390).
2) 1-(5-Phospho-D-ribosyl)-ATP <=> Phosphoribosyl-AMP. 1-(5-Phospho-D-ribosyl)-ATP + H2O <=> Phosphoribosyl-AMP + Diphosphate (R04035, EC 3.6.1.31). Catalysed by phosphoribosyl-ATP pyrophosphohydrolase: P5P27_09385.
3) Phosphoribosyl-AMP <=> 5-(5-Phospho-D-ribosylaminoformimino)-1-(5-phosphoribosyl)-imidazole-4-carboxamide. Phosphoribosyl-AMP + H2O <=> 5-(5-Phospho-D-ribosylaminoformimino)-1-(5-phosphoribosyl)-imidazole-4-carboxamide (R04037, EC 3.5.4.19). Catalysed by phosphoribosyl-AMP cyclohydrolase: hisI (P5P27_11000).
4) 5-(5-Phospho-D-ribosylaminoformimino)-1-(5-phosphoribosyl)-imidazole-4-carboxamide <=> N-(5'-Phospho-D-1'-ribulosylformimino)-5-amino-1-(5''-phospho-D-ribosyl)-4-imidazolecarboxamide (R04640, EC 5.3.1.16). Catalysed by phosphoribosyl isomerase A: priA (P5P27_11015).
5) N-(5'-Phospho-D-1'-ribulosylformimino)-5-amino-1-(5''-phospho-D-ribosyl)-4-imidazolecarboxamide <=> D-erythro-1-(Imidazol-4-yl)glycerol 3-phosphate. N-(5'-Phospho-D-1'-ribulosylformimino)-5-amino-1-(5''-phospho-D-ribosyl)-4-imidazolecarboxamide + L-Glutamine <=> D-erythro-1-(Imidazol-4-yl)glycerol 3-phosphate + 1-(5'-Phosphoribosyl)-5-amino-4-imidazolecarboxamide + L-Glutamate (R04558, EC 4.3.2.10). Catalysed by imidazole glycerol-phosphate synthase subunit HisF: hisF (P5P27_11005); imidazole glycerol-phosphate synthase subunit HisH: hisH (P5P27_11025).
6) D-erythro-1-(Imidazol-4-yl)glycerol 3-phosphate <=> 3-(Imidazol-4-yl)-2-oxopropyl phosphate. D-erythro-1-(Imidazol-4-yl)glycerol 3-phosphate <=> 3-(Imidazol-4-yl)-2-oxopropyl phosphate + H2O (R03457, EC 4.2.1.19). Catalysed by imidazoleglycerol-phosphate dehydratase: hisB (P5P27_11030).
7) 3-(Imidazol-4-yl)-2-oxopropyl phosphate <=> L-Histidinol phosphate. L-Histidinol phosphate + 2-Oxoglutarate <=> 3-(Imidazol-4-yl)-2-oxopropyl phosphate + L-Glutamate (R03243, EC 2.6.1.9). Catalysed by histidinol-phosphate aminotransferase: hisC (P5P27_00335), P5P27_11035, cobC (P5P27_11735).
8) L-Histidinol phosphate <=> L-Histidinol. L-Histidinol phosphate + H2O <=> L-Histidinol + Orthophosphate (R03013, EC 3.1.3.15). Catalysed by histidinol-phosphatase: hisN (P5P27_14370).
9) L-Histidinol <=> L-Histidinal. L-Histidinol + NAD+ <=> L-Histidinal + NADH + H+ (R03012, EC 1.1.1.23). Catalysed by histidinol dehydrogenase: hisD (P5P27_11040).
10) L-Histidinal <=> L-Histidine. L-Histidinal + H2O + NAD+ <=> L-Histidine + NADH + H+ (R01163, EC 1.1.1.23). Catalysed by histidinol dehydrogenase: hisD.

Lysine biosynthesis, succinyl-DAP pathway, aspartate => lysine (module M00016, complete in this genome):
1) L-Aspartate <=> 4-Phospho-L-aspartate. ATP + L-Aspartate <=> ADP + 4-Phospho-L-aspartate (R00480, EC 2.7.2.4). Catalysed by aspartate kinase: P5P27_17905.
2) 4-Phospho-L-aspartate <=> L-Aspartate 4-semialdehyde. L-Aspartate 4-semialdehyde + Orthophosphate + NADP+ <=> 4-Phospho-L-aspartate + NADPH + H+ (R02291, EC 1.2.1.11). Catalysed by aspartate-semialdehyde dehydrogenase: P5P27_17900.
3) L-Aspartate 4-semialdehyde <=> (2S,4S)-4-Hydroxy-2,3,4,5-tetrahydrodipicolinate. L-Aspartate 4-semialdehyde + Pyruvate <=> (2S,4S)-4-Hydroxy-2,3,4,5-tetrahydrodipicolinate + H2O (R10147, EC 4.3.3.7). Catalysed by 4-hydroxy-tetrahydrodipicolinate synthase: dapA (P5P27_03765), dapA (P5P27_07970).
4) (2S,4S)-4-Hydroxy-2,3,4,5-tetrahydrodipicolinate <=> 2,3,4,5-Tetrahydrodipicolinate. 2,3,4,5-Tetrahydrodipicolinate + NAD+ + H2O <=> (2S,4S)-4-Hydroxy-2,3,4,5-tetrahydrodipicolinate + NADH + H+ (R04198, EC 1.17.1.8). Catalysed by 4-hydroxy-tetrahydrodipicolinate reductase: dapB (P5P27_07895). Alternatively: 2,3,4,5-Tetrahydrodipicolinate + NADP+ + H2O <=> (2S,4S)-4-Hydroxy-2,3,4,5-tetrahydrodipicolinate + NADPH + H+ (R04199, EC 1.17.1.8). Catalysed by 4-hydroxy-tetrahydrodipicolinate reductase: dapB.
5) 2,3,4,5-Tetrahydrodipicolinate <=> N-Succinyl-2-L-amino-6-oxoheptanedioate. Succinyl-CoA + 2,3,4,5-Tetrahydrodipicolinate + H2O <=> CoA + N-Succinyl-2-L-amino-6-oxoheptanedioate (R04365, EC 2.3.1.117). Catalysed by 2,3,4,5-tetrahydropyridine-2,6-dicarboxylate N-succinyltransferase: dapD (P5P27_13810).
6) N-Succinyl-2-L-amino-6-oxoheptanedioate <=> N-Succinyl-LL-2,6-diaminoheptanedioate. N-Succinyl-LL-2,6-diaminoheptanedioate + 2-Oxoglutarate <=> N-Succinyl-2-L-amino-6-oxoheptanedioate + L-Glutamate (R04475, EC 2.6.1.17). Catalysed by acetylornithine/N-succinyldiaminopimelate aminotransferase: P5P27_10620; N-succinyldiaminopimelate aminotransferase: P5P27_02690.
7) N-Succinyl-LL-2,6-diaminoheptanedioate <=> LL-2,6-Diaminoheptanedioate. N-Succinyl-LL-2,6-diaminoheptanedioate + H2O <=> Succinate + LL-2,6-Diaminoheptanedioate (R02734, EC 3.5.1.18). Catalysed by succinyl-diaminopimelate desuccinylase: dapE (P5P27_13805).
8) LL-2,6-Diaminoheptanedioate <=> meso-2,6-Diaminoheptanedioate (R02735, EC 5.1.1.7). Catalysed by diaminopimelate epimerase: dapF (P5P27_08085).
9) meso-2,6-Diaminoheptanedioate <=> L-Lysine. meso-2,6-Diaminoheptanedioate <=> L-Lysine + CO2 (R00451, EC 4.1.1.20). Catalysed by diaminopimelate decarboxylase: lysA (P5P27_05800).

Gluconeogenesis, oxaloacetate => fructose-6P (module M00003, complete in this genome):
1) Oxaloacetate <=> Phosphoenolpyruvate. GTP + Oxaloacetate <=> GDP + Phosphoenolpyruvate + CO2 (R00431, EC 4.1.1.32). Catalysed by phosphoenolpyruvate carboxykinase (GTP): P5P27_18125. Alternatively: ITP + Oxaloacetate <=> IDP + Phosphoenolpyruvate + CO2 (R00726, EC 4.1.1.32). Catalysed by phosphoenolpyruvate carboxykinase (GTP): P5P27_18125.
2) Phosphoenolpyruvate <=> 2-Phospho-D-glycerate. Reaction R00658 (eno), as in step 9 of module M00001.
3) 2-Phospho-D-glycerate <=> 3-Phospho-D-glycerate. Reaction R01518 (P5P27_01505), as in step 8 of module M00001.
4) 3-Phospho-D-glycerate <=> 3-Phospho-D-glyceroyl phosphate. Reaction R01512 (P5P27_08980), as in step 7 of module M00001.
5) 3-Phospho-D-glyceroyl phosphate <=> D-Glyceraldehyde 3-phosphate. Reaction R01061 (gap), as in step 6 of module M00001.
6) D-Glyceraldehyde 3-phosphate <=> Glycerone phosphate. Reaction R01015 (tpiA), as in step 5 of module M00001.
7) Glycerone phosphate + D-Glyceraldehyde 3-phosphate <=> D-Fructose 1,6-bisphosphate. Reaction R01068 (fbaA, P5P27_03650), as in step 4 of module M00001.
8) D-Fructose 1,6-bisphosphate <=> D-Fructose 6-phosphate. D-Fructose 1,6-bisphosphate + H2O <=> D-Fructose 6-phosphate + Orthophosphate (R00762, EC 3.1.3.11). Catalysed by fructose-1,6-bisphosphatase II: glpX (P5P27_04305).

Heme biosynthesis, bacteria, glutamyl-tRNA => coproporphyrin III => heme (module M00926, complete in this genome):
1) L-Glutamyl-tRNA(Glu) <=> (S)-4-Amino-5-oxopentanoate. L-Glutamyl-tRNA(Glu) + NADPH + H+ <=> (S)-4-Amino-5-oxopentanoate + tRNA(Glu) + NADP+ (R04109, EC 1.2.1.70). Catalysed by glutamyl-tRNA reductase: P5P27_01590.
2) (S)-4-Amino-5-oxopentanoate <=> 5-Aminolevulinate. 5-Aminolevulinate <=> (S)-4-Amino-5-oxopentanoate (R02272, EC 5.4.3.8). Catalysed by glutamate-1-semialdehyde 2,1-aminomutase: hemL (P5P27_01630).
3) 5-Aminolevulinate <=> Porphobilinogen. 2 5-Aminolevulinate <=> Porphobilinogen + 2 H2O (R00036, EC 4.2.1.24). Catalysed by porphobilinogen synthase: hemB (P5P27_01605).
4) Porphobilinogen <=> Hydroxymethylbilane. 4 Porphobilinogen + H2O <=> Hydroxymethylbilane + 4 Ammonia (R00084, EC 2.5.1.61). Catalysed by hydroxymethylbilane synthase: hemC (P5P27_01595).
5) Hydroxymethylbilane <=> Uroporphyrinogen III. Hydroxymethylbilane <=> Uroporphyrinogen III + H2O (R03165, EC 4.2.1.75). Catalysed by uroporphyrinogen-III synthase: P5P27_07110; uroporphyrinogen III methyltransferase / synthase: P5P27_01600.
6) Uroporphyrinogen III <=> Coproporphyrinogen III. Uroporphyrinogen III <=> Coproporphyrinogen III + 4 CO2 (R03197, EC 4.1.1.37). Catalysed by uroporphyrinogen decarboxylase: hemE (P5P27_08475).
7) Coproporphyrinogen III <=> Coproporphyrin III. Coproporphyrinogen III + 3 Oxygen <=> Coproporphyrin III + 3 Hydrogen peroxide (R04178, EC 1.3.3.15). Catalysed by protoporphyrinogen/coproporphyrinogen III oxidase: hemG (P5P27_08480).
8) Coproporphyrin III <=> Fe-coproporphyrin III. Fe-coproporphyrin III + 2 H+ <=> Coproporphyrin III + Fe2+ (R11329, EC 4.99.1.9). Catalysed by protoporphyrin/coproporphyrin ferrochelatase: P5P27_09235.
9) Fe-coproporphyrin III <=> Heme. Fe-coproporphyrin III + 2 Hydrogen peroxide <=> Heme + 2 CO2 + 4 H2O (R11522, EC 1.3.98.5). Catalysed by hydrogen peroxide-dependent heme synthase: P5P27_08485.

Deoxyribonucleotide biosynthesis, ADP/GDP/CDP/UDP => dATP/dGTP/dCTP/dUTP (module M00053, complete in this genome):
1) ADP <=> dADP. dADP + Thioredoxin disulfide + H2O <=> Thioredoxin + ADP (R02017, EC 1.17.4.1). Catalysed by ribonucleoside-diphosphate reductase alpha chain: nrdE (P5P27_13685); ribonucleoside-diphosphate reductase beta chain: nrdF (P5P27_00165), nrdF (P5P27_13680), P5P27_18195.
2) dADP <=> dATP. ATP + dADP <=> ADP + dATP (R01137, EC 2.7.4.6). Catalysed by nucleoside-diphosphate kinase: ndk (P5P27_07365).
3) New starting compound: GDP <=> dGDP. dGDP + Thioredoxin disulfide + H2O <=> GDP + Thioredoxin (R02019, EC 1.17.4.1). Catalysed by ribonucleoside-diphosphate reductase alpha chain: nrdE; ribonucleoside-diphosphate reductase beta chain: nrdF, P5P27_18195.
4) dGDP <=> dGTP. ATP + dGDP <=> ADP + dGTP (R01857, EC 2.7.4.6). Catalysed by nucleoside-diphosphate kinase: ndk.
5) New starting compound: CDP <=> dCDP. dCDP + Thioredoxin disulfide + H2O <=> Thioredoxin + CDP (R02024, EC 1.17.4.1). Catalysed by ribonucleoside-diphosphate reductase alpha chain: nrdE; ribonucleoside-diphosphate reductase beta chain: nrdF, P5P27_18195.
6) dCDP <=> dCTP. ATP + dCDP <=> ADP + dCTP (R02326, EC 2.7.4.6). Catalysed by nucleoside-diphosphate kinase: ndk.
7) New starting compound: UDP <=> dUDP. dUDP + Thioredoxin disulfide + H2O <=> Thioredoxin + UDP (R02018, EC 1.17.4.1). Catalysed by ribonucleoside-diphosphate reductase alpha chain: nrdE; ribonucleoside-diphosphate reductase beta chain: nrdF, P5P27_18195.
8) dUDP <=> dUTP. ATP + dUDP <=> ADP + dUTP (R02331, EC 2.7.4.6). Catalysed by nucleoside-diphosphate kinase: ndk.

Siroheme biosynthesis, glutamyl-tRNA => siroheme (module M00846, complete in this genome):
1) L-Glutamyl-tRNA(Glu) <=> (S)-4-Amino-5-oxopentanoate. Reaction R04109 (P5P27_01590), as in step 1 of module M00926.
2) (S)-4-Amino-5-oxopentanoate <=> 5-Aminolevulinate. Reaction R02272 (hemL), as in step 2 of module M00926.
3) 5-Aminolevulinate <=> Porphobilinogen. Reaction R00036 (hemB), as in step 3 of module M00926.
4) Porphobilinogen <=> Hydroxymethylbilane. Reaction R00084 (hemC), as in step 4 of module M00926.
5) Hydroxymethylbilane <=> Uroporphyrinogen III. Reaction R03165 (P5P27_07110, P5P27_01600), as in step 5 of module M00926.
6) Uroporphyrinogen III <=> Precorrin 2. 2 S-Adenosyl-L-methionine + Uroporphyrinogen III <=> 2 S-Adenosyl-L-homocysteine + Precorrin 2 (R03194, EC 2.1.1.107). Catalysed by uroporphyrin-III C-methyltransferase / precorrin-2 dehydrogenase / sirohydrochlorin ferrochelatase: cobA (P5P27_07765); uroporphyrinogen III methyltransferase / synthase: P5P27_01600.
7) Precorrin 2 <=> Sirohydrochlorin. Precorrin 2 + NAD+ <=> Sirohydrochlorin + NADH + H+ (R03947, EC 1.3.1.76). Catalysed by uroporphyrin-III C-methyltransferase / precorrin-2 dehydrogenase / sirohydrochlorin ferrochelatase: cobA.
8) Sirohydrochlorin <=> Siroheme. Siroheme + 2 H+ <=> Fe2+ + Sirohydrochlorin (R02864, EC 4.99.1.4). Catalysed by uroporphyrin-III C-methyltransferase / precorrin-2 dehydrogenase / sirohydrochlorin ferrochelatase: cobA.

Pyrimidine deoxyribonucleotide biosynthesis, UDP => dTTP (module M00938, complete in this genome):
1) UDP <=> dUDP. Reaction R02018 (nrdE, nrdF, P5P27_18195), as in step 7 of module M00053.
2) dUDP <=> dUTP. Reaction R02331 (ndk), as in step 8 of module M00053.
3) dUTP <=> dUMP. dUTP + H2O <=> dUMP + Diphosphate (R02100, EC 3.6.1.23). Catalysed by dUTP diphosphatase: dut (P5P27_08405).
4) dUMP <=> dTMP. dUMP + 5,10-Methylenetetrahydrofolate <=> Dihydrofolate + dTMP (R02101, EC 2.1.1.45). Catalysed by thymidylate synthase: P5P27_07910. Alternatively: 5,10-Methylenetetrahydrofolate + dUMP + NADPH + H+ <=> Tetrahydrofolate + dTMP + NADP+ (R06613, EC 2.1.1.148). Catalysed by thymidylate synthase (FAD): thyX (P5P27_07965).
5) dTMP <=> dTDP. ATP + dTMP <=> ADP + dTDP (R02094, EC 2.7.4.9). Catalysed by dTMP kinase: P5P27_14775.
6) dTDP <=> dTTP. ATP + dTDP <=> ADP + dTTP (R02093, EC 2.7.4.6). Catalysed by nucleoside-diphosphate kinase: ndk.

UDP-MurNAc biosynthesis, Fru-6P => UDP-MurNAc (module M00995, complete in this genome):
1) D-Fructose 6-phosphate <=> D-Glucosamine 6-phosphate. L-Glutamine + D-Fructose 6-phosphate <=> L-Glutamate + D-Glucosamine 6-phosphate (R00768, EC 2.6.1.16). Catalysed by glutamine---fructose-6-phosphate transaminase (isomerizing): glmS (P5P27_04820).
2) D-Glucosamine 6-phosphate <=> alpha-D-Glucosamine 1-phosphate. alpha-D-Glucosamine 1-phosphate <=> D-Glucosamine 6-phosphate (R02060, EC 5.4.2.10). Catalysed by phosphoglucosamine mutase: glmM (P5P27_04795).
3) alpha-D-Glucosamine 1-phosphate <=> N-Acetyl-alpha-D-glucosamine 1-phosphate. Acetyl-CoA + alpha-D-Glucosamine 1-phosphate <=> CoA + N-Acetyl-alpha-D-glucosamine 1-phosphate (R05332, EC 2.3.1.157). Catalysed by bifunctional UDP-N-acetylglucosamine pyrophosphorylase / glucosamine-1-phosphate N-acetyltransferase: glmU (P5P27_03615).
4) N-Acetyl-alpha-D-glucosamine 1-phosphate <=> UDP-N-acetyl-alpha-D-glucosamine. UTP + N-Acetyl-alpha-D-glucosamine 1-phosphate <=> Diphosphate + UDP-N-acetyl-alpha-D-glucosamine (R00416, EC 2.7.7.23). Catalysed by bifunctional UDP-N-acetylglucosamine pyrophosphorylase / glucosamine-1-phosphate N-acetyltransferase: glmU.
5) UDP-N-acetyl-alpha-D-glucosamine <=> UDP-N-acetyl-3-(1-carboxyvinyl)-D-glucosamine. Phosphoenolpyruvate + UDP-N-acetyl-alpha-D-glucosamine <=> UDP-N-acetyl-3-(1-carboxyvinyl)-D-glucosamine + Orthophosphate (R00660, EC 2.5.1.7). Catalysed by UDP-N-acetylglucosamine 1-carboxyvinyltransferase: murA (P5P27_05915).
6) UDP-N-acetyl-3-(1-carboxyvinyl)-D-glucosamine <=> UDP-N-acetylmuramate. UDP-N-acetylmuramate + NAD+ <=> UDP-N-acetyl-3-(1-carboxyvinyl)-D-glucosamine + NADH + H+ (R03191, EC 1.3.1.98). Catalysed by UDP-N-acetylmuramate dehydrogenase: P5P27_16210. Alternatively: UDP-N-acetylmuramate + NADP+ <=> UDP-N-acetyl-3-(1-carboxyvinyl)-D-glucosamine + NADPH + H+ (R03192, EC 1.3.1.98). Catalysed by UDP-N-acetylmuramate dehydrogenase: P5P27_16210.

Methylcitrate cycle (module M00982, complete in this genome):
1) Oxaloacetate + Propanoyl-CoA <=> 2-Methylcitrate. 2-Methylcitrate + CoA <=> Propanoyl-CoA + Oxaloacetate + H2O (R00931, EC 2.3.3.5). Catalysed by 2-methylcitrate synthase: P5P27_05430.
2) 2-Methylcitrate <=> 2-Methyl-trans-aconitate. Reaction R11263. No gene is listed for this step.
3) 2-Methyl-trans-aconitate <=> (Z)-But-2-ene-1,2,3-tricarboxylate. Reaction R11264. No gene is listed for this step.
* Alternative to steps 2-3: 2-Methylcitrate <=> (Z)-But-2-ene-1,2,3-tricarboxylate. 2-Methylcitrate <=> (Z)-But-2-ene-1,2,3-tricarboxylate + H2O (R04424, EC 4.2.1.79). Catalysed by 2-methylcitrate dehydratase: P5P27_05420.
4) (Z)-But-2-ene-1,2,3-tricarboxylate <=> (2S,3R)-3-Hydroxybutane-1,2,3-tricarboxylate. (2S,3R)-3-Hydroxybutane-1,2,3-tricarboxylate <=> (Z)-But-2-ene-1,2,3-tricarboxylate + H2O (R04425, EC 4.2.1.99). Catalysed by aconitate hydratase A / 2-methylisocitrate dehydratase: acnA.
5) (2S,3R)-3-Hydroxybutane-1,2,3-tricarboxylate <=> Succinate. (2S,3R)-3-Hydroxybutane-1,2,3-tricarboxylate <=> Pyruvate + Succinate (R00409, EC 4.1.3.30). Catalysed by isocitrate/methylisocitrate lyase: aceA (P5P27_01105); methylisocitrate lyase: prpB (P5P27_05425).
6) Succinate <=> Fumarate. Reaction R02164 (sdhA, P5P27_05170, sdhC, P5P27_05180), as in step 8 of module M00009.
7) Fumarate <=> (S)-Malate. Reaction R01082 (P5P27_04040, P5P27_04035), as in step 9 of module M00009.
8) (S)-Malate <=> Oxaloacetate. Reaction R00361 (P5P27_00570, mqo), as in step 10 of module M00009.

Shikimate pathway, phosphoenolpyruvate + erythrose-4P => chorismate (module M00022, complete in this genome):
1) Phosphoenolpyruvate + D-Erythrose 4-phosphate <=> 2-Dehydro-3-deoxy-D-arabino-heptonate 7-phosphate. Phosphoenolpyruvate + D-Erythrose 4-phosphate + H2O <=> 2-Dehydro-3-deoxy-D-arabino-heptonate 7-phosphate + Orthophosphate (R01826, EC 2.5.1.54). Catalysed by 3-deoxy-7-phosphoheptulonate synthase: P5P27_04205, P5P27_11370.
2) 2-Dehydro-3-deoxy-D-arabino-heptonate 7-phosphate <=> 3-Dehydroquinate. 2-Dehydro-3-deoxy-D-arabino-heptonate 7-phosphate <=> 3-Dehydroquinate + Orthophosphate (R03083, EC 4.2.3.4). Catalysed by 3-dehydroquinate synthase: aroB (P5P27_08815).
3) 3-Dehydroquinate <=> 3-Dehydroshikimate. 3-Dehydroquinate <=> 3-Dehydroshikimate + H2O (R03084, EC 4.2.1.10). Catalysed by 3-dehydroquinate dehydratase II: aroQ (P5P27_20150).
4) 3-Dehydroshikimate <=> Shikimate. Reaction R02413. No gene is listed for this step.
5) Shikimate <=> Shikimate 3-phosphate. ATP + Shikimate <=> ADP + Shikimate 3-phosphate (R02412, EC 2.7.1.71). Catalysed by shikimate kinase: P5P27_08810.
6) Shikimate 3-phosphate <=> 5-O-(1-Carboxyvinyl)-3-phosphoshikimate. Phosphoenolpyruvate + Shikimate 3-phosphate <=> Orthophosphate + 5-O-(1-Carboxyvinyl)-3-phosphoshikimate (R03460, EC 2.5.1.19). Catalysed by 3-phosphoshikimate 1-carboxyvinyltransferase: aroA (P5P27_14695).
7) 5-O-(1-Carboxyvinyl)-3-phosphoshikimate <=> Chorismate. 5-O-(1-Carboxyvinyl)-3-phosphoshikimate <=> Chorismate + Orthophosphate (R01714, EC 4.2.3.5). Catalysed by chorismate synthase: aroC (P5P27_08805).

Ornithine biosynthesis, glutamate => ornithine (module M00028, complete in this genome):
1) L-Glutamate <=> N-Acetyl-L-glutamate. Acetyl-CoA + L-Glutamate <=> CoA + N-Acetyl-L-glutamate (R00259, EC 2.3.1.1). Catalysed by amino-acid N-acetyltransferase: P5P27_08000; glutamate N-acetyltransferase / amino-acid N-acetyltransferase: argJ (P5P27_10630).
2) N-Acetyl-L-glutamate <=> N-Acetyl-L-glutamate 5-phosphate. ATP + N-Acetyl-L-glutamate <=> ADP + N-Acetyl-L-glutamate 5-phosphate (R02649, EC 2.7.2.8). Catalysed by acetylglutamate kinase: argB (P5P27_10625).
3) N-Acetyl-L-glutamate 5-phosphate <=> N-Acetyl-L-glutamate 5-semialdehyde. N-Acetyl-L-glutamate 5-semialdehyde + Orthophosphate + NADP+ <=> N-Acetyl-L-glutamate 5-phosphate + NADPH + H+ (R03443, EC 1.2.1.38). Catalysed by N-acetyl-gamma-glutamyl-phosphate reductase: argC (P5P27_10635).
4) N-Acetyl-L-glutamate 5-semialdehyde <=> N-Acetylornithine. N-Acetylornithine + 2-Oxoglutarate <=> N-Acetyl-L-glutamate 5-semialdehyde + L-Glutamate (R02283, EC 2.6.1.11). Catalysed by acetylornithine/N-succinyldiaminopimelate aminotransferase: P5P27_10620.
5) N-Acetylornithine <=> L-Ornithine. N-Acetylornithine + H2O <=> Acetate + L-Ornithine (R00669, EC 3.5.1.16). Catalysed by acetylornithine deacetylase: P5P27_16645. Alternatively: N-Acetylornithine + L-Glutamate <=> L-Ornithine + N-Acetyl-L-glutamate (R02282, EC 2.3.1.35). Catalysed by glutamate N-acetyltransferase / amino-acid N-acetyltransferase: argJ.

Threonine biosynthesis, aspartate => homoserine => threonine (module M00018, complete in this genome):
1) L-Aspartate <=> 4-Phospho-L-aspartate. Reaction R00480 (P5P27_17905), as in step 1 of module M00016.
2) 4-Phospho-L-aspartate <=> L-Aspartate 4-semialdehyde. Reaction R02291 (P5P27_17900), as in step 2 of module M00016.
3) L-Aspartate 4-semialdehyde <=> L-Homoserine. L-Homoserine + NAD+ <=> L-Aspartate 4-semialdehyde + NADH + H+ (R01773, EC 1.1.1.3). Catalysed by homoserine dehydrogenase: P5P27_05805. Alternatively: L-Homoserine + NADP+ <=> L-Aspartate 4-semialdehyde + NADPH + H+ (R01775, EC 1.1.1.3). Catalysed by homoserine dehydrogenase: P5P27_05805.
4) L-Homoserine <=> O-Phospho-L-homoserine. ATP + L-Homoserine <=> ADP + O-Phospho-L-homoserine (R01771, EC 2.7.1.39). Catalysed by homoserine kinase: thrB (P5P27_05815).
5) O-Phospho-L-homoserine <=> L-Threonine. O-Phospho-L-homoserine + H2O <=> L-Threonine + Orthophosphate (R01466, EC 4.2.3.1). Catalysed by threonine synthase: thrC (P5P27_05810).

Lycopene biosynthesis, geranylgeranyl-PP => lycopene (module M00097, complete in this genome):
1) Geranylgeranyl diphosphate <=> Prephytoene diphosphate. 2 Geranylgeranyl diphosphate <=> Diphosphate + Prephytoene diphosphate (R02065, EC 2.5.1.32). Catalysed by 15-cis-phytoene synthase: P5P27_11355.
2) Prephytoene diphosphate <=> 15-cis-Phytoene. Prephytoene diphosphate <=> Diphosphate + 15-cis-Phytoene (R04218, EC 2.5.1.32). Catalysed by 15-cis-phytoene synthase: P5P27_11355.
3) 15-cis-Phytoene <=> 15,9'-dicis-Phytofluene. Reaction R09653. No gene is listed for this step.
4) 15,9'-dicis-Phytofluene <=> 9,15,9'-tricis-zeta-Carotene. Reaction R09654. No gene is listed for this step.
5) 9,15,9'-tricis-zeta-Carotene <=> 9,9'-dicis-zeta-Carotene. Reaction R09655. No gene is listed for this step.
6) 9,9'-dicis-zeta-Carotene <=> 7,9,9'-tricis-Neurosporene. Reaction R09656. No gene is listed for this step.
7) 7,9,9'-tricis-Neurosporene <=> 7,9,7',9'-tetracis-Lycopene. Reaction R09658. No gene is listed for this step.
8) 7,9,7',9'-tetracis-Lycopene <=> Lycopene. Reaction R07512. No gene is listed for this step.
9) From the product of step 2: 15-cis-Phytoene <=> all-trans-Phytofluene. 15-cis-Phytoene + Acceptor <=> all-trans-Phytofluene + Reduced acceptor (R09692, EC 1.3.99.28, 1.3.99.29, 1.3.99.31). Catalysed by phytoene desaturase: crtI (P5P27_11345).
10) all-trans-Phytofluene <=> all-trans-zeta-Carotene. all-trans-Phytofluene + Acceptor <=> all-trans-zeta-Carotene + Reduced acceptor (R04787, EC 1.3.99.28, 1.3.99.29, 1.3.99.31). Catalysed by phytoene desaturase: crtI.
11) all-trans-zeta-Carotene <=> all-trans-Neurosporene. all-trans-zeta-Carotene + Reduced acceptor + Oxygen <=> all-trans-Neurosporene + 2 H2O + Acceptor (R04798, EC 1.3.99.26, 1.3.99.28, 1.3.99.31). Catalysed by phytoene desaturase: crtI.
